# Base excision repair - Chlamydia trachomatis L2b/Ams1
KEGG pathway ctrm03410
Organism: Chlamydia trachomatis L2b/Ams1 (Prokaryotes > Bacteria > Chlamydiota > Chlamydia)
Projected from a reference pathway through KEGG orthologs, so not all of it need apply to this organism.
Class: Genetic Information Processing > Replication and repair

[Genes]
L2BAMS1_00736: endonuclease III [K10773; EC 3.2.2.-, 4.2.99.18]
L2BAMS1_00637: uracil-DNA glycosylase [K03648; EC 3.2.2.27]
L2BAMS1_00108: adenine DNA glycosylase [K03575; EC 3.2.2.31]
L2BAMS1_00655: endonuclease IV [K01151; EC 3.1.21.2]
L2BAMS1_00466: ssDNA exonuclease RecJ [K07462; EC 3.1.-.-]
L2BAMS1_00150: NAD-dependent DNA ligase LigA [K01972; EC 6.5.1.2]
